Aminosugar metabolism in Haemophilus influenzae F3031
Subsystem of AGORA2 Haemophilus influenzae F3031, a genome-scale metabolic model of Haemophilus influenzae F3031, version 2.01. It holds 11 reactions and 11 genes.
Reactions are grouped by the subsystem they have in other AGORA2 strains.

reaction | equation | compartment | EC | gene rule | PMID
N-Acetylneuraminate lyase | N-acetylneuraminate -> N-acetyl-D-mannosamine + Pyruvate | cytoplasm | 4.1.3.3 | HIBPF_RS09455 | -
N-Acetyl-D-Mannosamine Kinase | N-acetyl-D-mannosamine + ATP -> N-acetyl-D-mannosamine 6-phosphate(2-) + ADP + H+ | cytoplasm | 2.7.1.60 | HIBPF_RS09465 | -
N-acetylmannosamine 6-phosphate epimerase | N-acetyl-D-mannosamine 6-phosphate(2-) <-> N-acetyl-D-glucosamine 6-phosphate(2-) | cytoplasm | 5.1.3.9 | HIBPF_RS09470 | -
N-Acetylglucosamine-6-Phosphate Deacetylase | N-acetyl-D-glucosamine 6-phosphate(2-) + H2O -> Acetate + D-Glucosamine 6-phosphate | cytoplasm | 3.5.1.25 | HIBPF_RS09445 | -
Glucosamine-6-Phosphate Deaminase | D-Glucosamine 6-phosphate + H2O -> D-Fructose 6-phosphate + Ammonium | cytoplasm | 3.5.99.6 | HIBPF_RS09450 | -
Glutamine-Fructose-6-Phosphate Transaminase | D-Fructose 6-phosphate + L-glutamine -> D-Glucosamine 6-phosphate + L-glutamate | cytoplasm | 2.6.1.16 | 866630.3.1854.peg | -
CMP Sialic Acid Synthase | N-acetylneuraminate + CTP -> CMP-N-acetyl-beta-neuraminate(2-) + Diphosphate | cytoplasm | 2.7.7.43 | HIBPF_RS03120 | -
UDP-N-Acetylglucosamine Diphosphorylase | N-Acetyl-D-glucosamine 1-phosphate + H+ + UTP -> Diphosphate + UDP-N-acetyl-alpha-D-glucosamine(2-) | cytoplasm | 2.7.7.23 | 866630.3.1603_5_4.peg | -
UDP-N-Acetylglucosamine 4-Epimerase | UDP-N-acetyl-alpha-D-glucosamine(2-) <-> UDP-N-acetyl-D-galactosamine(2-) | cytoplasm | 5.1.3.7 | HIBPF_RS01490 | -
UDP-N-acetylglucosamine acyltransferase | (R)-3-Hydroxytetradecanoyl-[acyl-carrier protein] + UDP-N-acetyl-alpha-D-glucosamine(2-) <-> acyl carrier protein + UDP-3-O-(3-hydroxytetradecanoyl)-N-acetylglucosamine | cytoplasm | 2.3.1.129 | HIBPF_RS05840 | -
UDP-N-acetylglucosamine 1-carboxyvinyltransferase (EC 2.5.1.7) | Phosphoenolpyruvate + UDP-N-acetyl-alpha-D-glucosamine(2-) <-> phosphate + UDP-N-acetyl-3-O-(1-carboxyvinyl)-D-glucosamine | cytoplasm | 2.5.1.7 | HIBPF_RS05745 | -